One subsystem of Mus musculus (SchroederLabWSU/ecMMU1868-TPS), a genome-scale metabolic model of Mus musculus: 81 reactions and 40 genes.

1. Acetoacetyl-CoA:acetate CoA-transferase, EC 6.2.1.16
   Acetoacetate + Adenosine Triphosphate + Coenzyme A + 1.95501 prot_Q8K3J7 => Acetoacetyl Coenzyme A + Adenosine Monophosphate + Diphosphate  (cytoplasm)
   Genes: Aacs

2. Acetate-CoA ligase (ADP-forming), EC 6.2.1.13
   Adenosine Triphosphate + Coenzyme A + Propionate + 0.473212 prot_Q8C141 => Adenosine Diphosphate + Orthophosphate + Propanoyl Coenzyme A  (cytoplasm)
   Genes: Acss2

3. 2-methylcitrate synthase, EC 2.3.3.5
   Water + Oxaloacetate + Propanoyl Coenzyme A + 0.910841 prot_standard => 2-Methylcitrate + Coenzyme A + Proton  (cytoplasm)

4. Acetate-CoA ligase (AMP-forming), EC 6.2.1.17
   Adenosine Triphosphate [mitochondrion] + Coenzyme A [mitochondrion] + Propionate [mitochondrion] + 0.447882 prot_Q3TZ45 [cytoplasm] => Adenosine Monophosphate [mitochondrion] + Propanoyl Coenzyme A [mitochondrion] + Diphosphate [mitochondrion]
   Genes: Acss1

5. Formation of 2-Methyl-3-Oxo-Valeryl Coa
   2 Propanoyl Coenzyme A [mitochondrion] + 0.0138278 prot_Q3TQP7 [cytoplasm] => 2-Methyl-3-Oxo-Valeryl Coenzyme A [mitochondrion] + Coenzyme A [mitochondrion]
   Genes: Acat1

6. Formation of 2-Methyl-3-Oxo-Valerate
   2-Methyl-3-Oxo-Valeryl Coenzyme A [mitochondrion] + Water [mitochondrion] + 0.910841 prot_standard [cytoplasm] => 2-Methyl-3-Oxo-Valerate [mitochondrion] + Coenzyme A [mitochondrion] + Proton [mitochondrion]

7. Formation of 2-Methyl-3-Oxo-Valeryl Coa (reversible)
   2-Methyl-3-Oxo-Valeryl Coenzyme A [mitochondrion] + Coenzyme A [mitochondrion] + 0.0138278 prot_Q3TQP7 [cytoplasm] => 2 Propanoyl Coenzyme A [mitochondrion]
   Genes: Acat1

8. 2 Oxobutanoate dehydrogenase (reversible)
   Carbon Dioxide [mitochondrion] + Nicotinamide Adenine Dinucleotide - Reduced [mitochondrion] + Propanoyl Coenzyme A [mitochondrion] + 0.00341182 prot_A0A0U1RPK5 [cytoplasm] + 0.0168703 prot_Q3TIE8 [cytoplasm] + 0.0132493 prot_Q6P3A8 [cytoplasm] + 0.0164569 prot_Q7TND9 [cytoplasm] => 2-Oxobutanoate [mitochondrion] + Coenzyme A [mitochondrion] + Nicotinamide Adenine Dinucleotide [mitochondrion]
   Genes: Bckdha and Bckdhb and Dld and Dbt

9. 2 Oxobutanoate dehydrogenase
   2-Oxobutanoate [mitochondrion] + Coenzyme A [mitochondrion] + Nicotinamide Adenine Dinucleotide [mitochondrion] + 0.00341182 prot_A0A0U1RPK5 [cytoplasm] + 0.0168703 prot_Q3TIE8 [cytoplasm] + 0.0132493 prot_Q6P3A8 [cytoplasm] + 0.0164569 prot_Q7TND9 [cytoplasm] => Carbon Dioxide [mitochondrion] + Nicotinamide Adenine Dinucleotide - Reduced [mitochondrion] + Propanoyl Coenzyme A [mitochondrion]
   Genes: Bckdha and Bckdhb and Dld and Dbt

10. Acetate-CoA ligase (AMP-forming), EC 6.2.1.17
   Adenosine Triphosphate [mitochondrion] + Coenzyme A [mitochondrion] + Propionate [mitochondrion] + 0.447072 prot_Q14DH7 [cytoplasm] => Adenosine Monophosphate [mitochondrion] + Propanoyl Coenzyme A [mitochondrion] + Diphosphate [mitochondrion]
   Genes: Acss3

11. Acetyl-CoA synthase (propionate), EC 6.2.1.17
   Adenosine Triphosphate + Coenzyme A + Propionate + 0.473212 prot_Q8C141 => Adenosine Monophosphate + Propanoyl Coenzyme A + Diphosphate  (cytoplasm)
   Genes: Acss2

12. Acetyl-CoA synthase (propionate), EC 6.2.1.17
   Adenosine Triphosphate + Coenzyme A + Propionate + 1.95501 prot_Q8K3J7 => Adenosine Monophosphate + Propanoyl Coenzyme A + Diphosphate  (cytoplasm)
   Genes: Aacs

13. Acetoacetate decarboxylation (irreversible), mitochondrial, EC 4.1.1.4
   Acetoacetate [mitochondrion] + Proton [mitochondrion] + 0.910841 prot_standard [cytoplasm] => Acetone [mitochondrion] + Carbon Dioxide [mitochondrion]

14. 3-hydroxypropanoate:NAD+ oxidoreductase beta-Alanine metabolism / Propanoate metabolism EC:1.1.1.59
   3-Hydroxypropionate [mitochondrion] + Nicotinamide Adenine Dinucleotide [mitochondrion] + 0.910841 prot_standard [cytoplasm] => Proton [mitochondrion] + 3-Oxopropanoate [mitochondrion] + Nicotinamide Adenine Dinucleotide - Reduced [mitochondrion]

15. Methylmalonate-semialdehyde dehydrogenase (acylating), EC 1.2.1.18, 1.2.1.27
   Coenzyme A [mitochondrion] + 3-Oxopropanoate [mitochondrion] + Nicotinamide Adenine Dinucleotide [mitochondrion] + 1.7579 prot_A0A1Y7VJ32 [cytoplasm] => Acetyl Coenzyme A [mitochondrion] + Carbon Dioxide [mitochondrion] + Nicotinamide Adenine Dinucleotide - Reduced [mitochondrion]
   Genes: Aldh6a1

16. 2 HydroxybutyrateNAD oxidoreductase, EC 1.1.1.27
   2-Hydroxybutyrate + Nicotinamide Adenine Dinucleotide + 0.0422433 prot_Q8BVP2 => 2-Oxobutanoate + Proton + Nicotinamide Adenine Dinucleotide - Reduced  (cytoplasm)
   Genes: Ldhal6b

17. 2 HydroxybutyrateNAD oxidoreductase (reversible), EC 1.1.1.27
   2-Oxobutanoate + Proton + Nicotinamide Adenine Dinucleotide - Reduced + 0.0422433 prot_Q8BVP2 => 2-Hydroxybutyrate + Nicotinamide Adenine Dinucleotide  (cytoplasm)
   Genes: Ldhal6b

18. 2 HydroxybutyrateNAD oxidoreductase, EC 1.1.1.27
   2-Hydroxybutyrate + Nicotinamide Adenine Dinucleotide + 0.0252944 prot_D3YVR7 => 2-Oxobutanoate + Proton + Nicotinamide Adenine Dinucleotide - Reduced  (cytoplasm)
   Genes: Ldhc

19. 2 HydroxybutyrateNAD oxidoreductase (reversible), EC 1.1.1.27
   2-Oxobutanoate + Proton + Nicotinamide Adenine Dinucleotide - Reduced + 0.0252944 prot_D3YVR7 => 2-Hydroxybutyrate + Nicotinamide Adenine Dinucleotide  (cytoplasm)
   Genes: Ldhc

20. 2 HydroxybutyrateNAD oxidoreductase, EC 1.1.1.27
   2-Hydroxybutyrate + Nicotinamide Adenine Dinucleotide + 1.2013 prot_A0A140LHE8 => 2-Oxobutanoate + Proton + Nicotinamide Adenine Dinucleotide - Reduced  (cytoplasm)
   Genes: Uevld

21. 2 HydroxybutyrateNAD oxidoreductase (reversible), EC 1.1.1.27
   2-Oxobutanoate + Proton + Nicotinamide Adenine Dinucleotide - Reduced + 0.0975639 prot_A0A140LHE8 => 2-Hydroxybutyrate + Nicotinamide Adenine Dinucleotide  (cytoplasm)
   Genes: Uevld

22. 2 HydroxybutyrateNAD oxidoreductase, EC 1.1.1.27
   2-Hydroxybutyrate + Nicotinamide Adenine Dinucleotide + 0.0212487 prot_A0A0N4SVV8 + 0.0221931 prot_A0A1B0GQX5 => 2-Oxobutanoate + Proton + Nicotinamide Adenine Dinucleotide - Reduced  (cytoplasm)
   Genes: Ldhb and Ldha

23. 2 HydroxybutyrateNAD oxidoreductase (reversible), EC 1.1.1.27
   2-Oxobutanoate + Proton + Nicotinamide Adenine Dinucleotide - Reduced + 0.0212487 prot_A0A0N4SVV8 + 0.0221931 prot_A0A1B0GQX5 => 2-Hydroxybutyrate + Nicotinamide Adenine Dinucleotide  (cytoplasm)
   Genes: Ldhb and Ldha

24. 2 HydroxybutyrateNAD oxidoreductase, EC 1.1.1.27
   2-Hydroxybutyrate + Nicotinamide Adenine Dinucleotide + 0.0221931 prot_A0A1B0GQX5 => 2-Oxobutanoate + Proton + Nicotinamide Adenine Dinucleotide - Reduced  (cytoplasm)
   Genes: Ldha

25. 2 HydroxybutyrateNAD oxidoreductase (reversible), EC 1.1.1.27
   2-Oxobutanoate + Proton + Nicotinamide Adenine Dinucleotide - Reduced + 0.0221931 prot_A0A1B0GQX5 => 2-Hydroxybutyrate + Nicotinamide Adenine Dinucleotide  (cytoplasm)
   Genes: Ldha

26. 2 HydroxybutyrateNAD oxidoreductase, EC 1.1.1.27
   2-Hydroxybutyrate + Nicotinamide Adenine Dinucleotide + 0.0212487 prot_A0A0N4SVV8 => 2-Oxobutanoate + Proton + Nicotinamide Adenine Dinucleotide - Reduced  (cytoplasm)
   Genes: Ldhb

27. 2 HydroxybutyrateNAD oxidoreductase (reversible), EC 1.1.1.27
   2-Oxobutanoate + Proton + Nicotinamide Adenine Dinucleotide - Reduced + 0.0212487 prot_A0A0N4SVV8 => 2-Hydroxybutyrate + Nicotinamide Adenine Dinucleotide  (cytoplasm)
   Genes: Ldhb

28. Formation of 2-Methyl-3-Hydroxy-Valerate
   2-Methyl-3-Oxo-Valerate + Proton + Nicotinamide Adenine Dinucleotide - Reduced + 0.910841 prot_standard => 2-Methyl-3-Hydroxy-Valerate + Nicotinamide Adenine Dinucleotide  (cytoplasm)

29. Formation of 2-Methyl-3-Hydroxy-Valerate (reversible)
   2-Methyl-3-Hydroxy-Valerate + Nicotinamide Adenine Dinucleotide + 0.910841 prot_standard => 2-Methyl-3-Oxo-Valerate + Proton + Nicotinamide Adenine Dinucleotide - Reduced  (cytoplasm)

30. 3-Oxopropionyl Coenzyme A:NAD+ Oxidoreductase
   2 Proton [mitochondrion] + Malonyl Coenzyme A [mitochondrion] + Nicotinamide Adenine Dinucleotide Phosphate - Reduced [mitochondrion] + 0.910841 prot_standard [cytoplasm] => 3-Oxopropionyl Coenzyme A [mitochondrion] + Water [mitochondrion] + Nicotinamide Adenine Dinucleotide Phosphate [mitochondrion]

31. 3-Oxopropionyl Coenzyme A:NAD+ Oxidoreductase (reversible)
   3-Oxopropionyl Coenzyme A [mitochondrion] + Water [mitochondrion] + Nicotinamide Adenine Dinucleotide Phosphate [mitochondrion] + 0.910841 prot_standard [cytoplasm] => 2 Proton [mitochondrion] + Malonyl Coenzyme A [mitochondrion] + Nicotinamide Adenine Dinucleotide Phosphate - Reduced [mitochondrion]

32. HMR 9804 (reversible)
   3-Oxopropionyl Coenzyme A [mitochondrion] + Proton [mitochondrion] + Nicotinamide Adenine Dinucleotide Phosphate - Reduced [mitochondrion] + 1.68569 prot_Q4FZG0 [cytoplasm] => 3-Hydroxypropanoyl Coenzyme A [mitochondrion] + Nicotinamide Adenine Dinucleotide Phosphate [mitochondrion]
   Genes: Hsd17b14

33. HMR 9804
   3-Hydroxypropanoyl Coenzyme A [mitochondrion] + Nicotinamide Adenine Dinucleotide Phosphate [mitochondrion] + 8.24252 prot_Q4FZG0 [cytoplasm] => 3-Oxopropionyl Coenzyme A [mitochondrion] + Proton [mitochondrion] + Nicotinamide Adenine Dinucleotide Phosphate - Reduced [mitochondrion]
   Genes: Hsd17b14

34. HMR 9804 (reversible)
   3-Oxopropionyl Coenzyme A [mitochondrion] + Proton [mitochondrion] + Nicotinamide Adenine Dinucleotide Phosphate - Reduced [mitochondrion] + 0.610709 prot_A0A0J9YTW3 [cytoplasm] => 3-Hydroxypropanoyl Coenzyme A [mitochondrion] + Nicotinamide Adenine Dinucleotide Phosphate [mitochondrion]
   Genes: Ctbp1

35. HMR 9804
   3-Hydroxypropanoyl Coenzyme A [mitochondrion] + Nicotinamide Adenine Dinucleotide Phosphate [mitochondrion] + 1.19002 prot_A0A0J9YTW3 [cytoplasm] => 3-Oxopropionyl Coenzyme A [mitochondrion] + Proton [mitochondrion] + Nicotinamide Adenine Dinucleotide Phosphate - Reduced [mitochondrion]
   Genes: Ctbp1

36. HMR 9804 (reversible)
   3-Oxopropionyl Coenzyme A [mitochondrion] + Proton [mitochondrion] + Nicotinamide Adenine Dinucleotide Phosphate - Reduced [mitochondrion] + 33.763 prot_Q8CEE7 [cytoplasm] => 3-Hydroxypropanoyl Coenzyme A [mitochondrion] + Nicotinamide Adenine Dinucleotide Phosphate [mitochondrion]
   Genes: Rdh13

37. HMR 9804
   3-Hydroxypropanoyl Coenzyme A [mitochondrion] + Nicotinamide Adenine Dinucleotide Phosphate [mitochondrion] + 33.763 prot_Q8CEE7 [cytoplasm] => 3-Oxopropionyl Coenzyme A [mitochondrion] + Proton [mitochondrion] + Nicotinamide Adenine Dinucleotide Phosphate - Reduced [mitochondrion]
   Genes: Rdh13

38. HMR 9804 (reversible)
   3-Oxopropionyl Coenzyme A [mitochondrion] + Proton [mitochondrion] + Nicotinamide Adenine Dinucleotide Phosphate - Reduced [mitochondrion] + 0.00556561 prot_G3UWD3 [cytoplasm] => 3-Hydroxypropanoyl Coenzyme A [mitochondrion] + Nicotinamide Adenine Dinucleotide Phosphate [mitochondrion]
   Genes: Bdh2

39. HMR 9804
   3-Hydroxypropanoyl Coenzyme A [mitochondrion] + Nicotinamide Adenine Dinucleotide Phosphate [mitochondrion] + 0.00556561 prot_G3UWD3 [cytoplasm] => 3-Oxopropionyl Coenzyme A [mitochondrion] + Proton [mitochondrion] + Nicotinamide Adenine Dinucleotide Phosphate - Reduced [mitochondrion]
   Genes: Bdh2

40. HMR 9804 (reversible)
   3-Oxopropionyl Coenzyme A [mitochondrion] + Proton [mitochondrion] + Nicotinamide Adenine Dinucleotide Phosphate - Reduced [mitochondrion] + 1.74997 prot_Q8K3P0 [cytoplasm] => 3-Hydroxypropanoyl Coenzyme A [mitochondrion] + Nicotinamide Adenine Dinucleotide Phosphate [mitochondrion]
   Genes: Sdr9c7

41. HMR 9804
   3-Hydroxypropanoyl Coenzyme A [mitochondrion] + Nicotinamide Adenine Dinucleotide Phosphate [mitochondrion] + 1.9537 prot_Q8K3P0 [cytoplasm] => 3-Oxopropionyl Coenzyme A [mitochondrion] + Proton [mitochondrion] + Nicotinamide Adenine Dinucleotide Phosphate - Reduced [mitochondrion]
   Genes: Sdr9c7

42. HMR 9804 (reversible)
   3-Oxopropionyl Coenzyme A [mitochondrion] + Proton [mitochondrion] + Nicotinamide Adenine Dinucleotide Phosphate - Reduced [mitochondrion] + 474.903 prot_Q7TQA3 [cytoplasm] => 3-Hydroxypropanoyl Coenzyme A [mitochondrion] + Nicotinamide Adenine Dinucleotide Phosphate [mitochondrion]
   Genes: Sdr16c5

43. HMR 9804
   3-Hydroxypropanoyl Coenzyme A [mitochondrion] + Nicotinamide Adenine Dinucleotide Phosphate [mitochondrion] + 474.903 prot_Q7TQA3 [cytoplasm] => 3-Oxopropionyl Coenzyme A [mitochondrion] + Proton [mitochondrion] + Nicotinamide Adenine Dinucleotide Phosphate - Reduced [mitochondrion]
   Genes: Sdr16c5

44. HMR 9804 (reversible)
   3-Oxopropionyl Coenzyme A [mitochondrion] + Proton [mitochondrion] + Nicotinamide Adenine Dinucleotide Phosphate - Reduced [mitochondrion] + 1.12049 prot_P51661 [cytoplasm] => 3-Hydroxypropanoyl Coenzyme A [mitochondrion] + Nicotinamide Adenine Dinucleotide Phosphate [mitochondrion]
   Genes: Hsd11b2

45. HMR 9804
   3-Hydroxypropanoyl Coenzyme A [mitochondrion] + Nicotinamide Adenine Dinucleotide Phosphate [mitochondrion] + 1.96101 prot_P51661 [cytoplasm] => 3-Oxopropionyl Coenzyme A [mitochondrion] + Proton [mitochondrion] + Nicotinamide Adenine Dinucleotide Phosphate - Reduced [mitochondrion]
   Genes: Hsd11b2

46. HMR 9804 (reversible)
   3-Oxopropionyl Coenzyme A + Proton + Nicotinamide Adenine Dinucleotide Phosphate - Reduced => 3-Hydroxypropanoyl Coenzyme A + Nicotinamide Adenine Dinucleotide Phosphate  (mitochondrion)
   Genes: Sdr42e2

47. HMR 9804
   3-Hydroxypropanoyl Coenzyme A + Nicotinamide Adenine Dinucleotide Phosphate => 3-Oxopropionyl Coenzyme A + Proton + Nicotinamide Adenine Dinucleotide Phosphate - Reduced  (mitochondrion)
   Genes: Sdr42e2

48. HMR 9804 (reversible)
   3-Oxopropionyl Coenzyme A [mitochondrion] + Proton [mitochondrion] + Nicotinamide Adenine Dinucleotide Phosphate - Reduced [mitochondrion] + 0.479935 prot_G3UXV3 [cytoplasm] => 3-Hydroxypropanoyl Coenzyme A [mitochondrion] + Nicotinamide Adenine Dinucleotide Phosphate [mitochondrion]
   Genes: Sdr42e1

49. HMR 9804
   3-Hydroxypropanoyl Coenzyme A [mitochondrion] + Nicotinamide Adenine Dinucleotide Phosphate [mitochondrion] + 1.0319 prot_G3UXV3 [cytoplasm] => 3-Oxopropionyl Coenzyme A [mitochondrion] + Proton [mitochondrion] + Nicotinamide Adenine Dinucleotide Phosphate - Reduced [mitochondrion]
   Genes: Sdr42e1

50. HMR 9804 (reversible)
   3-Oxopropionyl Coenzyme A [mitochondrion] + Proton [mitochondrion] + Nicotinamide Adenine Dinucleotide Phosphate - Reduced [mitochondrion] + 19.1493 prot_Q91WL8 [cytoplasm] => 3-Hydroxypropanoyl Coenzyme A [mitochondrion] + Nicotinamide Adenine Dinucleotide Phosphate [mitochondrion]
   Genes: Wwox

51. HMR 9804
   3-Hydroxypropanoyl Coenzyme A [mitochondrion] + Nicotinamide Adenine Dinucleotide Phosphate [mitochondrion] + 18.3029 prot_Q91WL8 [cytoplasm] => 3-Oxopropionyl Coenzyme A [mitochondrion] + Proton [mitochondrion] + Nicotinamide Adenine Dinucleotide Phosphate - Reduced [mitochondrion]
   Genes: Wwox

52. HMR 9804 (reversible)
   3-Oxopropionyl Coenzyme A [mitochondrion] + Proton [mitochondrion] + Nicotinamide Adenine Dinucleotide Phosphate - Reduced [mitochondrion] + 23.2071 prot_Q91WR5 [cytoplasm] => 3-Hydroxypropanoyl Coenzyme A [mitochondrion] + Nicotinamide Adenine Dinucleotide Phosphate [mitochondrion]
   Genes: Akr1c21

53. HMR 9804
   3-Hydroxypropanoyl Coenzyme A [mitochondrion] + Nicotinamide Adenine Dinucleotide Phosphate [mitochondrion] + 20.1052 prot_Q91WR5 [cytoplasm] => 3-Oxopropionyl Coenzyme A [mitochondrion] + Proton [mitochondrion] + Nicotinamide Adenine Dinucleotide Phosphate - Reduced [mitochondrion]
   Genes: Akr1c21

54. HMR 9804 (reversible)
   3-Oxopropionyl Coenzyme A [mitochondrion] + Proton [mitochondrion] + Nicotinamide Adenine Dinucleotide Phosphate - Reduced [mitochondrion] + 59.3856 prot_D3Z3X1 [cytoplasm] => 3-Hydroxypropanoyl Coenzyme A [mitochondrion] + Nicotinamide Adenine Dinucleotide Phosphate [mitochondrion]
   Genes: Hsd3b7

55. HMR 9804
   3-Hydroxypropanoyl Coenzyme A [mitochondrion] + Nicotinamide Adenine Dinucleotide Phosphate [mitochondrion] + 59.3856 prot_D3Z3X1 [cytoplasm] => 3-Oxopropionyl Coenzyme A [mitochondrion] + Proton [mitochondrion] + Nicotinamide Adenine Dinucleotide Phosphate - Reduced [mitochondrion]
   Genes: Hsd3b7

56. HMR 9804 (reversible)
   3-Oxopropionyl Coenzyme A [mitochondrion] + Proton [mitochondrion] + Nicotinamide Adenine Dinucleotide Phosphate - Reduced [mitochondrion] + 1.71196 prot_A0A0G2JDX2 [cytoplasm] => 3-Hydroxypropanoyl Coenzyme A [mitochondrion] + Nicotinamide Adenine Dinucleotide Phosphate [mitochondrion]
   Genes: Adh5

57. HMR 9804
   3-Hydroxypropanoyl Coenzyme A [mitochondrion] + Nicotinamide Adenine Dinucleotide Phosphate [mitochondrion] + 4.61104 prot_A0A0G2JDX2 [cytoplasm] => 3-Oxopropionyl Coenzyme A [mitochondrion] + Proton [mitochondrion] + Nicotinamide Adenine Dinucleotide Phosphate - Reduced [mitochondrion]
   Genes: Adh5

58. HMR 9804 (reversible)
   3-Oxopropionyl Coenzyme A [mitochondrion] + Proton [mitochondrion] + Nicotinamide Adenine Dinucleotide Phosphate - Reduced [mitochondrion] + 0.0701651 prot_P45377 [cytoplasm] => 3-Hydroxypropanoyl Coenzyme A [mitochondrion] + Nicotinamide Adenine Dinucleotide Phosphate [mitochondrion]
   Genes: Akr1b8

59. HMR 9804
   3-Hydroxypropanoyl Coenzyme A [mitochondrion] + Nicotinamide Adenine Dinucleotide Phosphate [mitochondrion] + 0.0701651 prot_P45377 [cytoplasm] => 3-Oxopropionyl Coenzyme A [mitochondrion] + Proton [mitochondrion] + Nicotinamide Adenine Dinucleotide Phosphate - Reduced [mitochondrion]
   Genes: Akr1b8

60. HMR 9804 (reversible)
   3-Oxopropionyl Coenzyme A [mitochondrion] + Proton [mitochondrion] + Nicotinamide Adenine Dinucleotide Phosphate - Reduced [mitochondrion] + 2.17467 prot_Q9EQ06 [cytoplasm] => 3-Hydroxypropanoyl Coenzyme A [mitochondrion] + Nicotinamide Adenine Dinucleotide Phosphate [mitochondrion]
   Genes: Hsd17b11

61. HMR 9804
   3-Hydroxypropanoyl Coenzyme A [mitochondrion] + Nicotinamide Adenine Dinucleotide Phosphate [mitochondrion] + 2.17467 prot_Q9EQ06 [cytoplasm] => 3-Oxopropionyl Coenzyme A [mitochondrion] + Proton [mitochondrion] + Nicotinamide Adenine Dinucleotide Phosphate - Reduced [mitochondrion]
   Genes: Hsd17b11

62. HMR 9804 (reversible)
   3-Oxopropionyl Coenzyme A [mitochondrion] + Proton [mitochondrion] + Nicotinamide Adenine Dinucleotide Phosphate - Reduced [mitochondrion] + 197.483 prot_A0A1Y7VNR7 [cytoplasm] => 3-Hydroxypropanoyl Coenzyme A [mitochondrion] + Nicotinamide Adenine Dinucleotide Phosphate [mitochondrion]
   Genes: Akr1c6

63. HMR 9804
   3-Hydroxypropanoyl Coenzyme A [mitochondrion] + Nicotinamide Adenine Dinucleotide Phosphate [mitochondrion] + 111.258 prot_A0A1Y7VNR7 [cytoplasm] => 3-Oxopropionyl Coenzyme A [mitochondrion] + Proton [mitochondrion] + Nicotinamide Adenine Dinucleotide Phosphate - Reduced [mitochondrion]
   Genes: Akr1c6

64. HMR 9804 (reversible)
   3-Oxopropionyl Coenzyme A [mitochondrion] + Proton [mitochondrion] + Nicotinamide Adenine Dinucleotide Phosphate - Reduced [mitochondrion] + 1.51923 prot_Q8R318 [cytoplasm] => 3-Hydroxypropanoyl Coenzyme A [mitochondrion] + Nicotinamide Adenine Dinucleotide Phosphate [mitochondrion]
   Genes: Akr1b10

65. HMR 9804
   3-Hydroxypropanoyl Coenzyme A [mitochondrion] + Nicotinamide Adenine Dinucleotide Phosphate [mitochondrion] + 1.34837 prot_Q8R318 [cytoplasm] => 3-Oxopropionyl Coenzyme A [mitochondrion] + Proton [mitochondrion] + Nicotinamide Adenine Dinucleotide Phosphate - Reduced [mitochondrion]
   Genes: Akr1b10

66. HMR 9804 (reversible)
   3-Oxopropionyl Coenzyme A [mitochondrion] + Proton [mitochondrion] + Nicotinamide Adenine Dinucleotide Phosphate - Reduced [mitochondrion] + 0.31911 prot_Q3UQM5 [cytoplasm] => 3-Hydroxypropanoyl Coenzyme A [mitochondrion] + Nicotinamide Adenine Dinucleotide Phosphate [mitochondrion]
   Genes: Rdh14

67. HMR 9804
   3-Hydroxypropanoyl Coenzyme A [mitochondrion] + Nicotinamide Adenine Dinucleotide Phosphate [mitochondrion] + 0.384411 prot_Q3UQM5 [cytoplasm] => 3-Oxopropionyl Coenzyme A [mitochondrion] + Proton [mitochondrion] + Nicotinamide Adenine Dinucleotide Phosphate - Reduced [mitochondrion]
   Genes: Rdh14

68. HMR 9804 (reversible)
   3-Oxopropionyl Coenzyme A [mitochondrion] + Proton [mitochondrion] + Nicotinamide Adenine Dinucleotide Phosphate - Reduced [mitochondrion] + 0.0339386 prot_Q149L0 [cytoplasm] => 3-Hydroxypropanoyl Coenzyme A [mitochondrion] + Nicotinamide Adenine Dinucleotide Phosphate [mitochondrion]
   Genes: Dhrs2

69. HMR 9804
   3-Hydroxypropanoyl Coenzyme A [mitochondrion] + Nicotinamide Adenine Dinucleotide Phosphate [mitochondrion] + 0.0339386 prot_Q149L0 [cytoplasm] => 3-Oxopropionyl Coenzyme A [mitochondrion] + Proton [mitochondrion] + Nicotinamide Adenine Dinucleotide Phosphate - Reduced [mitochondrion]
   Genes: Dhrs2

70. HMR 9804 (reversible)
   3-Oxopropionyl Coenzyme A [mitochondrion] + Proton [mitochondrion] + Nicotinamide Adenine Dinucleotide Phosphate - Reduced [mitochondrion] + 0.506162 prot_Q3U816 [cytoplasm] => 3-Hydroxypropanoyl Coenzyme A [mitochondrion] + Nicotinamide Adenine Dinucleotide Phosphate [mitochondrion]
   Genes: Htatip2

71. HMR 9804
   3-Hydroxypropanoyl Coenzyme A [mitochondrion] + Nicotinamide Adenine Dinucleotide Phosphate [mitochondrion] + 0.826143 prot_Q3U816 [cytoplasm] => 3-Oxopropionyl Coenzyme A [mitochondrion] + Proton [mitochondrion] + Nicotinamide Adenine Dinucleotide Phosphate - Reduced [mitochondrion]
   Genes: Htatip2

72. HMR 9804 (reversible)
   3-Oxopropionyl Coenzyme A [mitochondrion] + Proton [mitochondrion] + Nicotinamide Adenine Dinucleotide Phosphate - Reduced [mitochondrion] + 0.529411 prot_A0A068BEQ2 [cytoplasm] => 3-Hydroxypropanoyl Coenzyme A [mitochondrion] + Nicotinamide Adenine Dinucleotide Phosphate [mitochondrion]
   Genes: Hsd17b8

73. HMR 9804
   3-Hydroxypropanoyl Coenzyme A [mitochondrion] + Nicotinamide Adenine Dinucleotide Phosphate [mitochondrion] + 1.06725 prot_A0A068BEQ2 [cytoplasm] => 3-Oxopropionyl Coenzyme A [mitochondrion] + Proton [mitochondrion] + Nicotinamide Adenine Dinucleotide Phosphate - Reduced [mitochondrion]
   Genes: Hsd17b8

74. HMR 9804 (reversible)
   3-Oxopropionyl Coenzyme A [mitochondrion] + Proton [mitochondrion] + Nicotinamide Adenine Dinucleotide Phosphate - Reduced [mitochondrion] + 35.2546 prot_Q8VCH7 [cytoplasm] => 3-Hydroxypropanoyl Coenzyme A [mitochondrion] + Nicotinamide Adenine Dinucleotide Phosphate [mitochondrion]
   Genes: Rdh10

75. HMR 9804
   3-Hydroxypropanoyl Coenzyme A [mitochondrion] + Nicotinamide Adenine Dinucleotide Phosphate [mitochondrion] + 35.2546 prot_Q8VCH7 [cytoplasm] => 3-Oxopropionyl Coenzyme A [mitochondrion] + Proton [mitochondrion] + Nicotinamide Adenine Dinucleotide Phosphate - Reduced [mitochondrion]
   Genes: Rdh10

76. HMR 9804 (reversible)
   3-Oxopropionyl Coenzyme A [mitochondrion] + Proton [mitochondrion] + Nicotinamide Adenine Dinucleotide Phosphate - Reduced [mitochondrion] + 2.32074 prot_Q5F204 [cytoplasm] => 3-Hydroxypropanoyl Coenzyme A [mitochondrion] + Nicotinamide Adenine Dinucleotide Phosphate [mitochondrion]
   Genes: Mdh1b

77. HMR 9804
   3-Hydroxypropanoyl Coenzyme A [mitochondrion] + Nicotinamide Adenine Dinucleotide Phosphate [mitochondrion] + 2.67221 prot_Q5F204 [cytoplasm] => 3-Oxopropionyl Coenzyme A [mitochondrion] + Proton [mitochondrion] + Nicotinamide Adenine Dinucleotide Phosphate - Reduced [mitochondrion]
   Genes: Mdh1b

78. HMR 9804 (reversible)
   3-Oxopropionyl Coenzyme A [mitochondrion] + Proton [mitochondrion] + Nicotinamide Adenine Dinucleotide Phosphate - Reduced [mitochondrion] + 31.3778 prot_A0A0R4J1M3 [cytoplasm] => 3-Hydroxypropanoyl Coenzyme A [mitochondrion] + Nicotinamide Adenine Dinucleotide Phosphate [mitochondrion]
   Genes: Rdh12

79. HMR 9804
   3-Hydroxypropanoyl Coenzyme A [mitochondrion] + Nicotinamide Adenine Dinucleotide Phosphate [mitochondrion] + 31.3778 prot_A0A0R4J1M3 [cytoplasm] => 3-Oxopropionyl Coenzyme A [mitochondrion] + Proton [mitochondrion] + Nicotinamide Adenine Dinucleotide Phosphate - Reduced [mitochondrion]
   Genes: Rdh12

80. HMR 9804 (reversible)
   3-Oxopropionyl Coenzyme A [mitochondrion] + Proton [mitochondrion] + Nicotinamide Adenine Dinucleotide Phosphate - Reduced [mitochondrion] + 0.217593 prot_D3Z6C4 [cytoplasm] => 3-Hydroxypropanoyl Coenzyme A [mitochondrion] + Nicotinamide Adenine Dinucleotide Phosphate [mitochondrion]
   Genes: Cbr4

81. HMR 9804
   3-Hydroxypropanoyl Coenzyme A [mitochondrion] + Nicotinamide Adenine Dinucleotide Phosphate [mitochondrion] + 0.519866 prot_D3Z6C4 [cytoplasm] => 3-Oxopropionyl Coenzyme A [mitochondrion] + Proton [mitochondrion] + Nicotinamide Adenine Dinucleotide Phosphate - Reduced [mitochondrion]
   Genes: Cbr4

Genes: Ldhal6b, Ldhc, Uevld, Ldhb, Ldha, Acat1, Aacs, Acss2, Acss1, Acss3, Hsd17b14, Ctbp1, Rdh13, Bdh2, Sdr9c7, Sdr16c5, Hsd11b2, Sdr42e2, Sdr42e1, Wwox, Akr1c21, Hsd3b7, Adh5, Akr1b8, Hsd17b11, Akr1c6, Akr1b10, Rdh14, Dhrs2, Htatip2, Hsd17b8, Rdh10, Mdh1b, Rdh12, Cbr4, Aldh6a1, Bckdha, Bckdhb, Dld, Dbt

Subsystem: Propanoate metabolism